Steroid biosynthesis in Aspergillus niger (strain CBS 513.88 / FGSC A1513)
Subsystem of Path2Models BMID000000141351, a genome-scale metabolic model of Aspergillus niger (strain CBS 513.88 / FGSC A1513). It holds 23 reactions and 15 genes.
The model assigns no subsystems; reactions are grouped by the KEGG pathway of their KEGG reaction, so a group may be only a fragment of its pathway. Arrows are two-way because the pipeline did not curate directions.

1. R07486, EC 1.14.21.6, 1.3.3.-
   2 H(+) + 5-dehydroavenasterol <=> avenasterol  (intracellular)
   Genes: ANI_1_28134
   KEGG R07486

2. delta8,24-Cholestadien-3beta-ol delta7-delta8-isomerase, EC 1.1.1.53, 5.3.3.1, 5.3.3.5
   5alpha-cholesta-7,24-dien-3beta-ol <=> zymosterol  (intracellular)
   Genes: ANI_1_3232014
   KEGG R04804

3. S-Adenosyl-L-methionine:zymosterol C-methyltransferase, EC 2.1.1.41
   H(+) + fecosterol + S-adenosyl-L-homocysteine <=> S-adenosyl-L-methionine + zymosterol  (intracellular)
   Genes: ANI_1_256124
   KEGG R04427

4. R07481, EC 2.1.1.41
   H(+) + S-adenosyl-L-homocysteine + 24-methylenecycloartanol <=> cycloartenol + S-adenosyl-L-methionine  (intracellular)
   Genes: ANI_1_256124
   KEGG R07481

5. 5alpha-cholest-7-en-3beta-ol, NADH:oxygen 5-oxidoreductase, EC 1.14.21.6
   2 H2O + cholesta-5,7-dien-3beta-ol + NAD(+) <=> H(+) + NADH(2-) + dioxygen + 5alpha-cholest-7-en-3beta-ol  (intracellular)
   Genes: ANI_1_28134
   KEGG R03310

6. 5alpha-cholest-7-en-3beta-ol, NADPH:oxygen 5-oxidoreductase, EC 1.14.21.6, 1.3.3.2
   2 H2O + NADP(+) + cholesta-5,7-dien-3beta-ol <=> H(+) + dioxygen + NADPH + 5alpha-cholest-7-en-3beta-ol  (intracellular)
   Genes: ANI_1_28134
   KEGG R07215

7. 5alpha-Cholest-7-en-3beta-ol delta7-delta8-isomerase, EC 5.3.3.5
   5alpha-cholest-8-en-3beta-ol <=> 5alpha-cholest-7-en-3beta-ol  (intracellular)
   Genes: ANI_1_3232014
   KEGG R03353

8. sterol,NADPH:oxygen oxidoreductase (14-methyl cleaving), EC 1.14.13.70
   4 H2O + formate + 3 NADP(+) + 4α-methyl-5α-ergosta-8,14,24(28)-trien-3β-ol <=> 2 H(+) + obtusifoliol + 3 dioxygen + 3 NADPH  (intracellular)
   Genes: ANI_1_314094 or ANI_1_518114
   KEGG R05731

9. Lanosterol,NADPH:oxygen oxidoreductase (14-methyl cleaving), EC 1.14.13.70
   2 H(+) + 3 dioxygen + lanosterol + 3 NADPH <=> 4,4-dimethyl-5alpha-cholesta-8,14,24-trien-3beta-ol + 4 H2O + formate + 3 NADP(+)  (intracellular)
   Genes: ANI_1_314094 or ANI_1_518114
   KEGG R05640

10. 4,4-dimethyl-5a-cholesta-8,24-dien-3b-ol:NADP+ D14-oxidoreductase, EC 1.3.1.70
   H(+) + 4,4-dimethyl-5alpha-cholesta-8,14,24-trien-3beta-ol + NADPH <=> NADP(+) + 14-demethyllanosterol  (intracellular)
   Genes: ANI_1_446164 or ANI_1_916014
   KEGG R05639

11. ergosterol:NADP+ Delta24(24(1))-oxidoreductase, EC 1.3.1.71
   H(+) + ergosta-5,7,22,24(28)-tetraen-3beta-ol + NADPH <=> NADP(+) + ergosterol  (intracellular)
   Genes: ANI_1_1230064
   KEGG R05641

12. R07506
   H(+) + ergosta-5,7,22,24(28)-tetraen-3beta-ol + NADPH <=> NADP(+) + ergosta-5,7,24(28)-trien-3beta-ol  (intracellular)
   Genes: ANI_1_350014
   KEGG R07506

13. 5alpha-cholest-7-en-3beta-ol, NAD(P)H:oxygen 5-oxidoreductase, EC 1.14.21.6
   H(+) + ergosta-5,7,24(28)-trien-3beta-ol + NADPH <=> NADP(+) + episterol  (intracellular)
   Genes: ANI_1_28134
   KEGG R07505

14. R07497
   fecosterol <=> episterol  (intracellular)
   Genes: ANI_1_434014
   KEGG R07497

15. R07491, EC 1.14.21.6
   episterol <=> ergosta-5,7,24(28)-trien-3beta-ol  (intracellular)
   Genes: ANI_1_28134
   KEGG R07491

16. R07483, EC 1.3.1.70
   H(+) + NADPH + 4α-methyl-5α-ergosta-8,14,24(28)-trien-3β-ol <=> NADP(+) + 4α-methyl-5α-ergosta-8,24-dien-3β-ol  (intracellular)
   Genes: ANI_1_446164 or ANI_1_916014
   KEGG R07483

17. R07484, EC 5.3.3.5
   24-methylidenelophenol <=> 4α-methyl-5α-ergosta-8,24-dien-3β-ol  (intracellular)
   Genes: ANI_1_3232014
   KEGG R07484

18. R07494, EC 1.1.1.170
   CO(2) + 3-dehydro-4-methylzymosterol + NADPH <=> 4α-carboxy-4β-methyl-5α-cholesta-8,24-dien-3β-ol + NADP(+)  (intracellular)
   Genes: ANI_1_470134
   KEGG R07494

19. presqualene-diphosphate diphosphate-lyase (reducing, squalene-forming), EC 1.3.1.-, 1.3.1.96, 2.5.1.21
   H(+) + presqualene diphosphate + NADPH <=> diphosphate(3-) + squalene + NADP(+)  (intracellular)
   Genes: ANI_1_256104
   KEGG R02872

20. squalene,NADPH:oxygen oxidoreductase (2,3-epoxidizing), EC 1.14.13.132, 1.14.99.7
   H(+) + squalene + dioxygen + NADPH <=> (S)-2,3-epoxysqualene + H2O + NADP(+)  (intracellular)
   Genes: ANI_1_450034
   KEGG R02874

21. (S)-2,3-Epoxysqualene mutase (cyclizing, lanosterol-forming), EC 5.4.99.7
   (S)-2,3-epoxysqualene <=> lanosterol  (intracellular)
   Genes: ANI_1_846084
   KEGG R03199

22. farnesyl-diphosphate:farnesyl-diphosphate farnesyltransferase, EC 2.5.1.-, 2.5.1.103, 2.5.1.21, 2.5.1.96
   2 Farnesyl diphosphate <=> diphosphate(3-) + presqualene diphosphate  (intracellular)
   Genes: ANI_1_256104
   KEGG R00702

23. cholesterol ester acylhydrolase, EC 3.1.1.13
   H2O + cholesterol ester <=> cholesterol + fatty acid anion  (intracellular)
   Genes: ANI_1_1740184
   KEGG R01462